lysine synthesis in Arabidopsis thaliana
Subsystem of Arnold2014_fum2_Cold_Loopless_Cyclic_Nmin (HAHerrmann/FluxSamplingCol0Fum2), a genome-scale metabolic model of Arabidopsis thaliana. It holds 7 reactions and 11 genes.

reaction | equation | compartment | EC | gene rule | PMID
Asp-SeA dehydrogenase | Aspartyl-4-phosphate + H+, proton + NADPH -> Aspartate 4-semialdehyde + Orthophosphate + NADP+ | chloroplast | 1.2.1.11 | 2*(AT1G14810) | -
DHD synthase | Aspartate 4-semialdehyde + Pyruvate -> 2,3-Dihydrodipicolinate + H+, proton + 2 H2O, water | chloroplast | 4.2.1.52 | DHDPS2 or DHDPS1 | - Closed in the default model.
DHD reductase | 2,3-Dihydrodipicolinate + NADH + H+, proton -> 2,3,4,5-Tetrahydrodipicolinate + NAD+ | chloroplast | 1.3.1.26, 1.17.1.8 | CRR1 or AT3G59890 or AT2G44040 | - Closed in the default model.
DAP aminotransferase | 2,3,4,5-Tetrahydrodipicolinate + Glutamate + H2O, water + H+, proton -> alpha-Ketoglutarate, 2-Oxoglutarate + Diaminopimelate | chloroplast | 2.6.1.83 | 2*(AGD2) | - Closed in the default model.
DAP epimerase | Diaminopimelate -> meso-Diaminopimelate | chloroplast | 5.1.1.7 | AT3G53580 | - Closed in the default model.
DAP decarboxylase | H+, proton + meso-Diaminopimelate -> Lysine + CO2, carbon dioxide | chloroplast | 4.1.1.20 | AT3G14390 or AT5G11880 | - Closed in the default model.
DHD reductase | 2,3-Dihydrodipicolinate + NADPH + H+, proton -> 2,3,4,5-Tetrahydrodipicolinate + NADP+ | chloroplast | 1.3.1.26, 1.17.1.8 | CRR1 or AT3G59890 or AT2G44040 | - Closed in the default model.